KBase model GCF_000019785.1: Exchange and demand reactions
Organism: Leptothrix cholodnii SP-6
101 reactions.

Boundary reactions, extracellular space, leaves the system: Gly-Gln; Amylotriose; BET; Gly-Cys; L-Aspartate; Cytosine; D-Mannitol; Sulfoacetate; hexanesulfonate; Gly-Met; Taurine; Spermidine; Maltohexaose; L-Cysteate; gly-asp-L; Vitamin B12; N-Acetyl-D-glucosamine; Fumarate; Gly-Phe; Thyminose; Glycerol-3-phosphate; Isethionate; Thiamin; Sorbitol; Hg2+; Sucrose; Maltose; Nitrite; MOPS; Ala-His; Uracil; Ursin; Cys-Gly; H2S2O3; L-Glutamine; Ala-Gln; L-Valine; Cd2+; Cbl; L-alanylglycine; Ala-Leu; L-Glutamate; GLUM; L-Arabinose; Pb; Allantoin; Arsenate; CO2; Succinate; Vitamin B12r; Gly-Tyr; ala-L-asp-L; Gly-Leu; methanesulfonate; ala-L-glu-L; L-Lysine; Nitrate; gly-glu-L; met-L-ala-L; Xylose; L-Leucine; 4-Hydroxy-benzylalcohol; D-Ribose; Arsenite; gly-pro-L; PPi; Putrescine; TRHL; L-Proline; ethanesulfonate; Salicin; L-Isoleucine; Dulcose; D-Mannose; XAN; butanesulfonate; ala-L-Thr-L; Fe(III)dicitrate; gly-asn-L; Citrate; D-Fructose.
Boundary reactions, extracellular space, both ways: Ca2+; O2; H+; Sulfate; Cl-; Mn2+; fe3; K+; Co2+; Phosphate; Cu2+; Zn2+; Mg; D-Glucose; NH3; Na+; H2O.
Boundary reactions, cytosol, leaves the system: Biomass; glycogen(n-1); S-Adenosyl-4-methylthio-2-oxobutanoate.